Glycolysis / Gluconeogenesis in an organism or community that the file does not name
Subsystem of SRR9222438.asm1 (Gibbons-Lab/2021_microbiome_course_data), a genome-scale metabolic model of an organism or community that the file does not name. It holds 23 reactions and 24 genes.
The model file names no subsystems; reactions are grouped by the subsystem or pathway that their identifiers have in BiGG, VMH, KEGG or MetaCyc, so a group may be only a fragment of its pathway.

reaction | equation | compartment | EC | gene rule | PMID
Enolase | D-Glycerate 2-phosphate <=> H2O + Phosphoenolpyruvate | cytosol | 4.2.1.11 | k141_12_110 | -
Pyruvate kinase | ADP + H+ + Phosphoenolpyruvate => ATP + Pyruvate | cytosol | 2.7.1.40 | k141_43_126 or k141_43_230 | -
L-lactate dehydrogenase | L-Lactate + NAD+ <=> H+ + NADH + Pyruvate | cytosol | 1.1.1.27 | k141_21_5 or k141_47_159 | -
Pyruvate dehydrogenase | CoA + NAD+ + Pyruvate => Acetyl-CoA + CO2 + NADH | cytosol | 1.2.1.51, 1.2.4.1, 1.8.1.4, 2.3.1.12 | k141_47_54 or (k141_47_54 and k141_47_99) | -
Pyruvate-ferredoxin oxidoreductase | CoA + 2 Oxidized ferredoxin + Pyruvate => Acetyl-CoA + CO2 + 2 Reduced ferredoxin + H+ | cytosol | 1.2.7.1, 1.2.7.11 | k141_37_256 or (k141_37_115 and k141_37_117 and k141_37_256) | -
Phosphoenolpyruvate synthase | ATP + H2O + Pyruvate => AMP + 2 H+ + Phosphoenolpyruvate + Phosphate | cytosol | 2.7.9.2 | k141_12_54 | -
Glucose-1-phosphatase | D-Glucose 1-phosphate + H2O => D-Glucose + Phosphate | cytosol | 3.1.3.10 | k141_16_73 or k141_43_499 | -
Glucose 6 phosphate isomerase | Beta D glucose 6 phosphate <=> D-Fructose 6-phosphate | cytosol | 5.3.1.9 | - | -
Fructose 6-phosphate aldolase | D-Fructose 6-phosphate <=> Dihydroxyacetone + Glyceraldehyde 3-phosphate | cytosol | 4.1.2 | k141_18_63 | -
Fructose-bisphosphate aldolase | D-Fructose 1,6-bisphosphate <=> Dihydroxyacetone phosphate + Glyceraldehyde 3-phosphate | cytosol | 4.1.2.13 | k141_45_8 | -
Triose-phosphate isomerase | Dihydroxyacetone phosphate <=> Glyceraldehyde 3-phosphate | cytosol | 5.3.1.1 | k141_12_112 | -
Glyceraldehyde-3-phosphate dehydrogenase | Glyceraldehyde 3-phosphate + NAD+ + Phosphate <=> 3-Phospho-D-glyceroyl phosphate + H+ + NADH | cytosol | 1.2.1.12, 1.2.1.59 | k141_12_113 | -
Glyceraldehyde-3-phosphate dehydrogenase (NAD(P)+) (phosphorylating) | 3-Phospho-D-glyceroyl phosphate + H+ + NADPH => Glyceraldehyde 3-phosphate + NADP+ + Phosphate | cytosol | 1.2.1.13, 1.2.1.59 | k141_12_113 | -
Phosphoglycerate kinase | 3-Phospho-D-glycerate + ATP <=> 3-Phospho-D-glyceroyl phosphate + ADP | cytosol | 2.7.2.3 | k141_12_112 | -
Phosphofructokinase | ATP + D-Fructose 6-phosphate => ADP + D-Fructose 1,6-bisphosphate + H+ | cytosol | 2.7.1.11 | k141_27_139 | -
Fructose-bisphosphatase | D-Fructose 1,6-bisphosphate + H2O => D-Fructose 6-phosphate + Phosphate | cytosol | 3.1.3.11 | k141_16_73 or k141_37_331 | -
Glucose-6-phosphate isomerase | D-Glucose 6-phosphate <=> D-Fructose 6-phosphate | cytosol | 5.3.1.9 | - | -
Glucose-6-phosphateisomerase,glycosome | Alpha-D-glucose 6 phosphate <=> D-Fructose 6-phosphate | cytosol | - | - | -
Glucose-6-phosphate phosphatase | D-Glucose 6-phosphate + H2O => D-Glucose + Phosphate | cytosol | 3.1.3.58, 3.1.3.9 | k141_43_499 or k141_50_14 | -
Glycine-cleavage complex | Dihydrolipolprotein H2S2X + NAD+ => H+ + Lipoylprotein S2X + NADH | cytosol | 1.8.1.4 | k141_47_54 | -
Glucose-1-phosphate adenylyltransferase | ATP + D-Glucose 1-phosphate + H+ => ADPglucose + Diphosphate | cytosol | 2.7.7.27 | k141_30_19 | -
Phosphoglucomutase | D-Glucose 1-phosphate <=> Alpha-D-glucose 6 phosphate | cytosol | 5.4.2.2, 5.4.2.5 | k141_30_18 | -
Phosphoglycerate mutase | D-Glycerate 2-phosphate <=> 3-Phospho-D-glycerate | cytosol | 5.4.2.1, 5.4.2.11, 5.4.2.12 | k141_12_111 or k141_43_546 | -

Genes: k141_12_110, k141_18_63, k141_45_8, k141_16_73, k141_37_331, k141_43_499, k141_50_14, k141_12_113, k141_47_54, k141_30_19, k141_21_5, k141_47_159, k141_47_99, k141_27_139, k141_30_18, k141_12_112, k141_12_111, k141_43_546, k141_37_256, k141_37_115, k141_37_117, k141_12_54, k141_43_126, k141_43_230